# Citrate cycle (TCA cycle) - Janthinobacterium sp. LM6
KEGG pathway jal00020
Organism: Janthinobacterium sp. LM6 (Prokaryotes > Bacteria > Betaproteobacteria > Janthinobacterium)
The steps and any description are KEGG's general ones. This genome's genes are matched to them by orthology.
Class: Metabolism > Carbohydrate metabolism

Citrate cycle (TCA cycle, Krebs cycle) (module M00009, complete in this genome):
Step 1: Acetyl-CoA + Oxaloacetate <=> Citrate. Citrate + CoA <=> Acetyl-CoA + H2O + Oxaloacetate (R00351, EC 2.3.3.1). Catalysed by citrate synthase: BZG29_21395, BZG29_15210.
Step 2: Citrate <=> Isocitrate. Citrate <=> cis-Aconitate + H2O (R01325, EC 4.2.1.3). Catalysed by aconitate hydratase: BZG29_21445. Then: Isocitrate <=> cis-Aconitate + H2O (R01900, EC 4.2.1.3). Catalysed by aconitate hydratase: BZG29_21445. Alternatively: Citrate <=> Isocitrate (R01324, EC 4.2.1.3). Catalysed by aconitate hydratase: BZG29_21445.
Step 3: Isocitrate => 2-Oxoglutarate. Isocitrate + NADP+ <=> Oxalosuccinate + NADPH + H+ (R01899, EC 1.1.1.42). Catalysed by isocitrate dehydrogenase: BZG29_16930, BZG29_08330. Then: Oxalosuccinate <=> 2-Oxoglutarate + CO2 (R00268, EC 1.1.1.42). Catalysed by isocitrate dehydrogenase: BZG29_16930, BZG29_08330. Alternatively: Isocitrate + NADP+ <=> 2-Oxoglutarate + CO2 + NADPH + H+ (R00267, EC 1.1.1.42). Catalysed by isocitrate dehydrogenase: BZG29_16930, BZG29_08330.
Step 4: 2-Oxoglutarate + Enzyme N6-(lipoyl)lysine => [Dihydrolipoyllysine-residue succinyltransferase] S-succinyldihydrolipoyllysine. 2-Oxoglutarate + Thiamin diphosphate <=> 3-Carboxy-1-hydroxypropyl-ThPP + CO2 (R00621, EC 1.2.4.2). Catalysed by 2-oxoglutarate dehydrogenase E1 component: BZG29_21380. Then: 3-Carboxy-1-hydroxypropyl-ThPP + Enzyme N6-(lipoyl)lysine <=> [Dihydrolipoyllysine-residue succinyltransferase] S-succinyldihydrolipoyllysine + Thiamin diphosphate (R03316, EC 1.2.4.2). Catalysed by 2-oxoglutarate dehydrogenase E1 component: BZG29_21380. Alternatively: 2-Oxoglutarate + Enzyme N6-(lipoyl)lysine <=> [Dihydrolipoyllysine-residue succinyltransferase] S-succinyldihydrolipoyllysine + CO2 (R01700, EC 1.2.4.2). Catalysed by 2-oxoglutarate dehydrogenase E1 component: BZG29_21380.
Step 5: [Dihydrolipoyllysine-residue succinyltransferase] S-succinyldihydrolipoyllysine <=> Succinyl-CoA + Enzyme N6-(dihydrolipoyl)lysine. Succinyl-CoA + Enzyme N6-(dihydrolipoyl)lysine <=> CoA + [Dihydrolipoyllysine-residue succinyltransferase] S-succinyldihydrolipoyllysine (R02570, EC 2.3.1.61). Catalysed by 2-oxoglutarate dehydrogenase E2 component (dihydrolipoamide succinyltransferase): BZG29_21375.
Step 6: Enzyme N6-(dihydrolipoyl)lysine <=> Enzyme N6-(lipoyl)lysine. Enzyme N6-(dihydrolipoyl)lysine + NAD+ <=> Enzyme N6-(lipoyl)lysine + NADH + H+ (R07618, EC 1.8.1.4). Catalysed by dihydrolipoyl dehydrogenase: BZG29_00465, BZG29_23560, BZG29_21365.
Step 7: Succinyl-CoA <=> Succinate. ATP + Succinate + CoA <=> ADP + Orthophosphate + Succinyl-CoA (R00405, EC 6.2.1.5). Catalysed by succinyl-CoA synthetase alpha subunit: BZG29_26285; succinyl-CoA synthetase beta subunit: BZG29_26290. Alternatively: Succinyl-CoA + Acetate <=> Acetyl-CoA + Succinate (R10343, EC 2.8.3.18). Catalysed by succinyl-CoA:acetate CoA-transferase: BZG29_21480.
Step 8: Succinate <=> Fumarate. Quinone + Succinate <=> Hydroquinone + Fumarate (R02164, EC 1.3.5.1). Catalysed by succinate dehydrogenase flavoprotein subunit: BZG29_21410; succinate dehydrogenase iron-sulfur subunit: sdhB (BZG29_21405); succinate dehydrogenase cytochrome b subunit: BZG29_21420; succinate dehydrogenase membrane anchor subunit: BZG29_21415.
Step 9: Fumarate <=> (S)-Malate. (S)-Malate <=> Fumarate + H2O (R01082, EC 4.2.1.2). Catalysed by fumarate hydratase, class I: BZG29_06745; fumarate hydratase, class II: BZG29_07355.
Step 10: (S)-Malate => Oxaloacetate. (S)-Malate + NAD+ <=> Oxaloacetate + NADH + H+ (R00342, EC 1.1.1.37). Catalysed by malate dehydrogenase: BZG29_21430. Alternatively: (S)-Malate + Quinone <=> Oxaloacetate + Hydroquinone (R00361, EC 1.1.5.4). Catalysed by malate dehydrogenase (quinone): BZG29_25270.

Pyruvate oxidation, pyruvate => acetyl-CoA (module M00307, complete in this genome):
Step 1: Pyruvate + Thiamin diphosphate => 2-(alpha-Hydroxyethyl)thiamine diphosphate. Pyruvate + Thiamin diphosphate <=> 2-(alpha-Hydroxyethyl)thiamine diphosphate + CO2 (R00014, EC 1.2.4.1). Catalysed by pyruvate dehydrogenase E1 component: BZG29_23570.
Step 2: 2-(alpha-Hydroxyethyl)thiamine diphosphate + Enzyme N6-(lipoyl)lysine <=> [Dihydrolipoyllysine-residue acetyltransferase] S-acetyldihydrolipoyllysine + Thiamin diphosphate (R03270, EC 1.2.4.1). Catalysed by pyruvate dehydrogenase E1 component: BZG29_23570.
Step 3: [Dihydrolipoyllysine-residue acetyltransferase] S-acetyldihydrolipoyllysine <=> Acetyl-CoA + Enzyme N6-(dihydrolipoyl)lysine. Acetyl-CoA + Enzyme N6-(dihydrolipoyl)lysine <=> CoA + [Dihydrolipoyllysine-residue acetyltransferase] S-acetyldihydrolipoyllysine (R02569, EC 2.3.1.12). Catalysed by pyruvate dehydrogenase E2 component (dihydrolipoyllysine-residue acetyltransferase): BZG29_23565.
Alternative to steps 1-3: Pyruvate => Acetyl-CoA. Pyruvate + CoA + NAD+ <=> Acetyl-CoA + CO2 + NADH + H+ (R00209, EC 1.2.1.104). Catalysed by pyruvate dehydrogenase E1 component: BZG29_23570; dihydrolipoyl dehydrogenase: BZG29_00465, BZG29_23560, BZG29_21365; pyruvate dehydrogenase E2 component (dihydrolipoyllysine-residue acetyltransferase): BZG29_23565.
Step 4: Enzyme N6-(dihydrolipoyl)lysine <=> Enzyme N6-(lipoyl)lysine. Reaction R07618 (BZG29_00465, BZG29_23560, BZG29_21365), as in step 6 of module M00009.

Further reactions:
Oxaloacetate => Phosphoenolpyruvate. GTP + Oxaloacetate <=> GDP + Phosphoenolpyruvate + CO2 (R00431, EC 4.1.1.32). Catalysed by phosphoenolpyruvate carboxykinase (GTP): BZG29_00260.
Oxaloacetate => Phosphoenolpyruvate. ITP + Oxaloacetate <=> IDP + Phosphoenolpyruvate + CO2 (R00726, EC 4.1.1.32). Catalysed by phosphoenolpyruvate carboxykinase (GTP): BZG29_00260.

Modules complete in this genome:
Citrate cycle, first carbon oxidation, oxaloacetate => 2-oxoglutarate (M00010)
Citrate cycle, second carbon oxidation, 2-oxoglutarate => oxaloacetate (M00011)
Gluconeogenesis, oxaloacetate => fructose-6P (M00003)
Citrate cycle (TCA cycle, Krebs cycle) (M00009)
Pyruvate oxidation, pyruvate => acetyl-CoA (M00307)
Methylcitrate cycle (M00982)
